Terpenoid backbone biosynthesis in Mycobacterium bovis (strain BCG / Tokyo 172 / ATCC 35737 / TMC 1019)
Subsystem of Path2Models BMID000000141643, a genome-scale metabolic model of Mycobacterium bovis (strain BCG / Tokyo 172 / ATCC 35737 / TMC 1019). It holds 20 reactions and 43 genes.
The model assigns no subsystems; reactions are grouped by the KEGG pathway of their KEGG reaction, so a group may be only a fragment of its pathway. Arrows are two-way because the pipeline did not curate directions.

- CoA + acetoacetyl-CoA(4-) <-> 2 acetyl-CoA(4-) in the intracellular. Acetyl-CoA:acetyl-CoA C-acetyltransferase (EC 2.3.1.16, 2.3.1.9), encoded by JTY_0250 or JTY_0881 or JTY_0936 or JTY_1105 or JTY_1170 or JTY_1359 or JTY_1887 or JTY_3588 or JTY_3611 or JTY_3621. KEGG R00238.
- H(+) + pyruvate + D-glyceraldehyde 3-phosphate <-> CO(2) + 1-deoxy-D-xylulose 5-phosphate(2-) in the intracellular. 1-Deoxy-D-xylulose-5-phosphate pyruvate-lyase (carboxylating) (EC 2.2.1.7), encoded by JTY_2689 or JTY_3450 or MetaCyc_GHDN_2723_MONOMER or MetaCyc_GHDN_3487_MONOMER. KEGG R05636.
- H(+) + NADPH + 1-deoxy-D-xylulose 5-phosphate(2-) <-> 2-C-methyl-D-erythritol 4-phosphate(2-) + NADP(+) in the intracellular. 1-Deoxy-D-xylulose-5-phosphate isomeroreductase (EC 1.1.1.267), encoded by JTY_2887 or MetaCyc_GHDN_2920_MONOMER. KEGG R05688.
- H(+) + diphosphate(3-) + 4-CDP-2-C-methyl-D-erythritol(2-) <-> H(+) + 2-C-methyl-D-erythritol 4-phosphate(2-) + CTP(3-) in the intracellular. CTP: 2-C-Methyl-D-erythritol 4-phosphate cytidylyltransferase (EC 2.7.7.60), encoded by JTY_3648 or MetaCyc_GHDN_3685_MONOMER. KEGG R05633.
- Dimethylallyl diphosphate + H2O + NADP(+) <-> H(+) + NADPH + 1-hydroxy-2-methyl-2-(E)-butenyl 4-diphosphate in the intracellular. dimethyallyl diphosphate:NADP+ oxidoreductase (EC 1.17.1.2), encoded by JTY_1143 or JTY_3451 or MetaCyc_GHDN_3488_MONOMER or MetaCyc_GHDN_1159_MONOMER. KEGG R07219.
- H(+) + 2-C-methyl-D-erythritol 2,4-cyclic diphosphate(2-) + 2 reduced ferredoxin <-> 2 oxidized ferredoxin + H2O + 1-hydroxy-2-methyl-2-(E)-butenyl 4-diphosphate in the intracellular. (E)-4-hydroxy-3-methylbut-2-en-1-yl-diphosphate:oxidized ferredoxin oxidoreductase (hydrating) (EC 1.17.7.1), encoded by JTY_2885 or MetaCyc_GHDN_2918_MONOMER. KEGG R08689.
- Dimethylallyl diphosphate + H2O + NAD(+) <-> H(+) + NADH(2-) + 1-hydroxy-2-methyl-2-(E)-butenyl 4-diphosphate in the intracellular. R08210 (EC 1.17.1.2), encoded by JTY_1143 or JTY_3451. KEGG R08210.
- H2O + NADP(+) + Isopentenyl diphosphate <-> H(+) + NADPH + 1-hydroxy-2-methyl-2-(E)-butenyl 4-diphosphate in the intracellular. isopentenyl-diphosphate:NAD(P)+ oxidoreductase (EC 1.17.1.2), encoded by JTY_1143 or JTY_3451 or MetaCyc_GHDN_3488_MONOMER or MetaCyc_GHDN_1159_MONOMER. KEGG R05884.
- H2O + NAD(+) + Isopentenyl diphosphate <-> H(+) + NADH(2-) + 1-hydroxy-2-methyl-2-(E)-butenyl 4-diphosphate in the intracellular. isopentenyl-diphosphate:NAD+ oxidoreductase (EC 1.17.1.2), encoded by JTY_1143 or JTY_3451. KEGG R08209.
- H(+) + (2E,6E)-farnesal + NADPH <-> (2E,6E)-farnesol + NADP(+) in the intracellular. 2-trans,6-trans-farnesol:NADP+ 1-oxidoreductase (EC 1.1.1.216), no gene assigned. KEGG R03264.
- H(+) + 4-CDP-2-C-methyl-D-erythritol 2-phosphate + ADP <-> 4-CDP-2-C-methyl-D-erythritol(2-) + ATP in the intracellular. ATP:4-(Cytidine 5'-diphospho)-2-C-methyl-D-erythritol 2-phosphotransferase (EC 2.7.1.148), encoded by JTY_1040 or MetaCyc_GHDN_1054_MONOMER. KEGG R05634.
- 4-CDP-2-C-methyl-D-erythritol 2-phosphate <-> 2-C-methyl-D-erythritol 2,4-cyclic diphosphate(2-) + CMP in the intracellular. 2-Phospho-4-(cytidine 5'-diphospho)-2-C-methyl-D-erythritol CMP-lyase (cyclizing) (EC 4.6.1.12), encoded by JTY_3647 or MetaCyc_GHDN_3684_MONOMER. KEGG R05637.
- Dimethylallyl diphosphate <-> Isopentenyl diphosphate in the intracellular. Isopentenyl-diphosphate delta3-delta2-isomerase (EC 5.3.3.2), encoded by JTY_1759 or MetaCyc_GHDN_1782_MONOMER. KEGG R01123.
- Dimethylallyl diphosphate + Isopentenyl diphosphate <-> Geranyl diphosphate + diphosphate(3-) in the intracellular. GPPSYN-RXN (EC 2.5.1.1, 2.5.1.10, 2.5.1.29), encoded by JTY_2182 or JTY_3452 or JTY_3468 or MetaCyc_GHDN_3505_MONOMER. KEGG R01658.
- 3 H(+) + Geranyl diphosphate + Isopentenyl diphosphate <-> diphosphate(3-) + (2Z,6E)-Farnesyl diphosphate in the intracellular. Z-farnesyl diphosphate synthase (EC 2.5.1.68), encoded by JTY_1117. KEGG R08528.
- 7 Isopentenyl diphosphate + (2Z,6E)-Farnesyl diphosphate <-> 7 diphosphate(3-) + ω, mono-trans,octa-cis-decaprenyl diphosphate in the intracellular. (2Z,6E)-farnesyl-diphosphate:isopentenyl-diphosphate farnesylcistransferase (adding 7 isopentenyl units) (EC 2.5.1.86), encoded by JTY_2369. KEGG R09244.
- Geranyl diphosphate + Isopentenyl diphosphate <-> diphosphate(3-) + Farnesyl diphosphate in the intracellular. Geranyl-diphosphate:isopentenyl-diphosphate geranyltrans-transferase (EC 2.5.1.1, 2.5.1.10, 2.5.1.29), encoded by JTY_2182 or JTY_3452 or JTY_3468 or MetaCyc_GHDN_1133_MONOMER or MetaCyc_GHDN_3505_MONOMER. KEGG R02003.
- Farnesyl diphosphate + Isopentenyl diphosphate <-> diphosphate(3-) + Geranylgeranyl diphosphate in the intracellular. trans,trans-Farnesyl-diphosphate:isopentenyl-diphosphate farnesyltranstransferase (EC 2.5.1.29), encoded by JTY_2182 or JTY_3452 or JTY_3468 or MetaCyc_GHDN_2205_MONOMER. KEGG R02061.
- Farnesyl diphosphate + 4 Isopentenyl diphosphate <-> 4 diphosphate(3-) + all-trans-Heptaprenyl diphosphate in the intracellular. (2E,6E)-farnesyl-diphosphate:isopentenyl-diphosphate farnesyltranstransferase (adding 4 isopentenyl units) (EC 2.5.1.30), encoded by JTY_0577 or JTY_1016. KEGG R09247.
- Farnesyl diphosphate + 8 Isopentenyl diphosphate <-> 8 diphosphate(3-) + Undecaprenyl diphosphate in the intracellular. (2E,6E)-farnesyl-diphosphate:isopentenyl-diphosphate cistransferase (adding 8 isopentenyl units) (EC 2.5.1.31), encoded by MetaCyc_GHDN_108_MONOMER or MetaCyc_GHDN_2414_MONOMER or MetaCyc_GHDN_2415_MONOMER. KEGG R06447.